One subsystem of AGORA2 Klebsiella pneumoniae 1162281, a genome-scale metabolic model of Klebsiella pneumoniae 1162281, version 2.01: 20 reactions and 33 genes.
Reactions are grouped by the subsystem they have in other AGORA2 strains.

1. acetyl-CoA C-acyltransferase (butanoyl-CoA) (r), EC 2.3.1.16
   Acetyl-CoA + Butanoyl-CoA <=> 3-Oxohexanoyl-CoA + CoA  (cytoplasm)
   Genes: kp1162281_RS04745 or WP_012737138.1 or kp1162281_RS21150 or kp1162281_RS02665 or kp1162281_RS16390 or WP_019705519.1 or kp1162281_RS19700 or WP_004179834.1 or kp1162281_RS04745 or WP_019705913.1 or kp1162281_RS23810 or WP_002916052.1 or WP_019705777.1 or kp1162281_RS21150 or kp1162281_RS02665 or kp1162281_RS16390 or kp1162281_RS19700 or WP_004179693.1
   MetaNetX MNXR343

2. acetyl-CoA C-acyltransferase (hexanoyl-CoA) (r), EC 2.3.1.16
   Acetyl-CoA + Hexanoyl-CoA (n-C6:0CoA) <=> 3-Oxooctanoyl-CoA + CoA  (cytoplasm)
   Genes: kp1162281_RS04745 or WP_012737138.1 or kp1162281_RS21150 or kp1162281_RS02665 or kp1162281_RS16390 or WP_019705519.1 or kp1162281_RS19700 or WP_004179834.1
   MetaNetX MNXR344

3. acetyl-CoA C-acyltransferase (octanoyl-CoA) (r), EC 2.3.1.16
   Acetyl-CoA + Octanoyl-CoA (n-C8:0CoA) <=> 3-Oxodecanoyl-CoA + CoA  (cytoplasm)
   Genes: kp1162281_RS02665 or kp1162281_RS16390 or kp1162281_RS21150 or WP_004179834.1 or WP_019705519.1 or kp1162281_RS19700 or kp1162281_RS04745 or WP_012737138.1
   MetaNetX MNXR345

4. acetyl-CoA C-acyltransferase (decanoyl-CoA) (r), EC 2.3.1.16
   Acetyl-CoA + Decanoyl-CoA (n-C10:0CoA) <=> 3-Oxododecanoyl-CoA + CoA  (cytoplasm)
   Genes: WP_012737138.1 or kp1162281_RS04745 or WP_019705519.1 or WP_004179834.1 or kp1162281_RS19700 or kp1162281_RS16390 or kp1162281_RS02665 or kp1162281_RS21150
   MetaNetX MNXR346

5. acetyl-CoA C-acyltransferase (dodecanoyl-CoA) (r), EC 2.3.1.16
   Acetyl-CoA + Dodecanoyl-CoA (n-C12:0CoA) <=> 3-Oxotetradecanoyl-CoA + CoA  (cytoplasm)
   Genes: kp1162281_RS04745 or WP_012737138.1 or kp1162281_RS16390 or kp1162281_RS02665 or kp1162281_RS21150 or WP_004179834.1 or WP_019705519.1 or kp1162281_RS19700
   MetaNetX MNXR347

6. acetyl-CoA C-acyltransferase (tetradecanoyl-CoA) (r), EC 2.3.1.16
   Acetyl-CoA + Tetradecanoyl-CoA (n-C14:0CoA) <=> 3-oxopalmitoyl-CoA(4-) + CoA  (cytoplasm)
   Genes: kp1162281_RS21150 or kp1162281_RS02665 or kp1162281_RS16390 or WP_004179834.1 or WP_019705519.1 or kp1162281_RS19700 or kp1162281_RS04745 or WP_012737138.1
   MetaNetX MNXR348

7. O-Acylcarnitine acylhydrolase
   H2O + O-Acylcarnitine <=> R total + L-Carnitine + H+  (cytoplasm)
   Genes: kp1162281_RS24505 or WP_019704690.1 or WP_004183458.1

8. Acylcoa Hydrolase, Cis, Cis-11, 14-Eicosadienoyl Coenzyme A
   cis,cis-11,14-eicosadienoyl-CoA + H2O => CoA + Cis,Cis-11,14-Eicosadienoic Acid + H+  (cytoplasm)
   Genes: WP_012561110.1 or WP_004151123.1 or kp1162281_RS11690 or kp1162281_RS27340

9. (13Z,16Z)-Docosadi-13,16-enoyl-CoA hydrolase
   (13Z,16Z)-Docosadi-13,16-enoyl-CoA + H2O <=> CoA + 13,16-Docosadienoic acid + 2 H+  (cytoplasm)
   Genes: WP_004151123.1 or kp1162281_RS11690 or kp1162281_RS27340 or WP_012561110.1

10. fatty-acyl-ACP hydrolase, EC 3.1.2.21
   H2O + Octanoyl-ACP (n-C8:0ACP) => acyl carrier protein + H+ + octanoate (n-C8:0)  (cytoplasm)
   Genes: kp1162281_RS27340 or kp1162281_RS11690 or WP_004151123.1 or WP_012561110.1
   MetaNetX MNXR82687

11. Acetyl Coenzyme A Acp Transacylase, EC 2.3.1.38
   acyl carrier protein + Acetyl-CoA <=> Acetyl-ACP + CoA  (cytoplasm)
   Genes: kp1162281_RS17170 and kp1162281_RS17150
   MetaNetX MNXR35617

12. fatty-acyl-ACP hydrolase
   Decanoyl-ACP (n-C10:0ACP) + H2O <=> acyl carrier protein + caprate + H+  (cytoplasm)
   Genes: WP_004151123.1 or kp1162281_RS11690 or kp1162281_RS27340 or WP_012561110.1

13. Malonyl Coenzyme A-Acp Transacylase, EC 2.3.1.85
   acyl carrier protein + Malonyl-CoA <=> CoA + Malonyl-[acyl-carrier protein]  (cytoplasm)
   Genes: kp1162281_RS17165 or WP_002899289.1 or kp1162281_RS18915
   MetaNetX MNXR35619

14. (3S)-3-Hydroxyacyl-CoA:NAD+ oxidoreductase
   (S)-3-Hydroxyacyl-CoA + NAD+ <=> 3-Oxoacyl-CoA + H+ + NADH  (cytoplasm)
   Genes: kp1162281_RS04750 or kp1162281_RS21155 or kp1162281_RS16385

15. (S)-3-Hydroxybutanoyl-CoA:NADP+ oxidoreductase
   3-Hydroxybutanoyl-CoA + NADP+ <=> Acetoacetyl-CoA + 2 H+ + NADPH  (cytoplasm)
   Genes: WP_019705778.1 or kp1162281_RS21155

16. Palmitoyl Coenzyme A Hydrolase, EC 3.1.2.2
   clupanodonyl CoA + H2O => clupanodonic acid + CoA + H+  (cytoplasm)
   Genes: WP_012561110.1 or kp1162281_RS11690 or kp1162281_RS27340 or WP_004151123.1

17. Palmitoyl Coenzyme A Hydrolase, EC 3.1.2.2
   11Z,14Z,17Z-Eicosatrienoyl Coenzyme A + H2O => 11,14,17-Eicosatrienoic acid + CoA + H+  (cytoplasm)
   Genes: WP_004151123.1 or kp1162281_RS11690 or kp1162281_RS27340 or WP_012561110.1

18. Palmitoyl Coenzyme A Hydrolase, EC 3.1.2.2
   adrenyl coenzyme A + H2O => adrenic acid + CoA + H+  (cytoplasm)
   Genes: WP_004151123.1 or kp1162281_RS11690 or kp1162281_RS27340 or WP_012561110.1

19. Palmitoyl-CoA:retinol O-acyltransferase
   O2 + Palmitoyl-CoA (n-C16:0CoA) + All-trans-Retinol => Retinyl Palmitate + CoA + H2O  (cytoplasm)
   Genes: WP_002913196.1 or kp1162281_RS16200 or WP_004185055.1

20. (5-Glutamyl)-Peptide:Amino-Acid 5-Glutamyltransferase Arachidonic Acid Metabolism, EC 3.4.19.14
   H2O + leukotriene C4(2-) <=> L-glutamate + Leukotriene D4  (cytoplasm)
   Genes: WP_019705021.1
   MetaNetX MNXR100134

Subsystem: Fatty acid oxidation